Fatty acid synthesis in Salmonella enterica subsp enterica serovar Enteritidis str CVM 56 3991
Subsystem of AGORA2 Salmonella enterica subsp enterica serovar Enteritidis str CVM 56 3991, a genome-scale metabolic model of Salmonella enterica subsp enterica serovar Enteritidis str CVM 56 3991, version 2.01. It holds 127 reactions and 8 genes.

1. 10-methyl-trans-undec-2-enoyl-ACPNAD+ oxidoreductase (A-specific), EC 1.3.1.9
   10-methyl-trans-undec-2-enoyl-ACP + proton + Nicotinamide adenine dinucleotide - reduced -> 10-methyl-undecanoyl-ACP + Nicotinamide adenine dinucleotide  (cytosol)
   Genes: SEEE3991_RS44080
   MetaNetX MNXR27722

2. 10-methyl-undecanoyl-ACPmalonyl-[acyl-carrier-protein] C-acyltransferase (decarboxylating), EC 2.3.1.41
   10-methyl-undecanoyl-ACP + proton + Malonyl-[acyl-carrier protein] -> 12-methyl-3-oxo-tridecanoyl-ACP + acyl carrier protein + Carbon dioxide  (cytosol)
   Genes: SEEE3991_RS40215 and SEEE3991_RS40235
   MetaNetX MNXR47572

3. 12-methyl-3-oxo-tridecanoyl-ACPNADP+ oxidoreductase, EC 1.1.1.100
   12-methyl-3-oxo-tridecanoyl-ACP + proton + Nicotinamide adenine dinucleotide phosphate - reduced <-> 12-methyl-3-hydroxy-tridecanoyl-ACP + Nicotinamide adenine dinucleotide phosphate  (cytosol)
   Genes: SEEE3991_RS40225
   MetaNetX MNXR27700

4. Fatty-acyl-ACP synthase (n-C14:0ACP), reversed
   acyl carrier protein + Carbon dioxide + Water + Myristoyl-ACP (n-C14:0ACP) + 2 Nicotinamide adenine dinucleotide phosphate -> Dodecanoyl-ACP (n-C12:0ACP) + 3 proton + Malonyl-[acyl-carrier protein] + 2 Nicotinamide adenine dinucleotide phosphate - reduced  (cytosol)
   MetaNetX MNXR55397

5. 3-oxoacyl-[acyl-carrier-protein] synthase (n-C14:0), EC 2.3.1.41
   Dodecanoyl-ACP (n-C12:0ACP) + proton + Malonyl-[acyl-carrier protein] -> 3-Oxotetradecanoyl-[acyl-carrier protein] + acyl carrier protein + Carbon dioxide  (cytosol)
   Genes: (SEEE3991_RS40235 and SEEE3991_RS40215) or SEEE3991_RS25780
   MetaNetX MNXR81382

6. 3-oxoacyl-[acyl-carrier-protein] reductase (n-C14:0), EC 1.1.1.100
   3-Oxotetradecanoyl-[acyl-carrier protein] + proton + Nicotinamide adenine dinucleotide phosphate - reduced <-> (R)-3-Hydroxytetradecanoyl-[acyl-carrier protein] + Nicotinamide adenine dinucleotide phosphate  (cytosol)
   Genes: SEEE3991_RS40225
   MetaNetX MNXR68185

7. 3-hydroxyacyl-[acyl-carrier-protein] dehydratase (n-C14:0), EC 4.2.1.59
   (R)-3-Hydroxytetradecanoyl-[acyl-carrier protein] -> Water + trans-Tetradec-2-enoyl-[acyl-carrier protein]  (cytosol)
   MetaNetX MNXR68170

8. enoyl-[acyl-carrier-protein] reductase (NADH) (n-C14:0), EC 1.3.1.9
   proton + Nicotinamide adenine dinucleotide - reduced + trans-Tetradec-2-enoyl-[acyl-carrier protein] -> Myristoyl-ACP (n-C14:0ACP) + Nicotinamide adenine dinucleotide  (cytosol)
   Genes: SEEE3991_RS44080
   MetaNetX MNXR68773

9. 3-oxoacyl-[acyl-carrier-protein] synthase (n-C16:0), EC 2.3.1.41
   proton + Malonyl-[acyl-carrier protein] + Myristoyl-ACP (n-C14:0ACP) -> 3-Oxohexadecanoyl-[acyl-carrier protein] + acyl carrier protein + Carbon dioxide  (cytosol)
   Genes: (SEEE3991_RS40235 and SEEE3991_RS40215) or SEEE3991_RS25780
   MetaNetX MNXR81383

10. 3-oxoacyl-[acyl-carrier-protein] reductase (n-C16:0), EC 1.1.1.100
   3-Oxohexadecanoyl-[acyl-carrier protein] + proton + Nicotinamide adenine dinucleotide phosphate - reduced <-> R-3-hydroxypalmitoyl-[acyl-carrier protein] + Nicotinamide adenine dinucleotide phosphate  (cytosol)
   Genes: SEEE3991_RS40225
   MetaNetX MNXR68186

11. 3-hydroxyacyl-[acyl-carrier-protein] dehydratase (n-C16:0), EC 4.2.1.59
   R-3-hydroxypalmitoyl-[acyl-carrier protein] -> Water + trans-Hexadec-2-enoyl-[acyl-carrier protein]  (cytosol)
   MetaNetX MNXR68172

12. enoyl-[acyl-carrier-protein] reductase (NADH) (n-C16:0), EC 1.3.1.9
   proton + Nicotinamide adenine dinucleotide - reduced + trans-Hexadec-2-enoyl-[acyl-carrier protein] -> Nicotinamide adenine dinucleotide + Palmitoyl-ACP (n-C16:0ACP)  (cytosol)
   Genes: SEEE3991_RS44080
   MetaNetX MNXR74372

13. 3-oxoacyl-[acyl-carrier-protein] synthase (n-C18:0), EC 2.3.1.41
   proton + Malonyl-[acyl-carrier protein] + Palmitoyl-ACP (n-C16:0ACP) -> 3-Oxooctadecanoyl-[acyl-carrier protein] + acyl carrier protein + Carbon dioxide  (cytosol)
   Genes: SEEE3991_RS40235 and SEEE3991_RS40215
   MetaNetX MNXR79893

14. 3-oxoacyl-[acyl-carrier-protein] reductase (n-C18:0), EC 1.1.1.100
   3-Oxooctadecanoyl-[acyl-carrier protein] + proton + Nicotinamide adenine dinucleotide phosphate - reduced <-> (R)-3-Hydroxyoctadecanoyl-[acyl-carrier protein] + Nicotinamide adenine dinucleotide phosphate  (cytosol)
   Genes: SEEE3991_RS40225
   MetaNetX MNXR27735

15. 3-hydroxyacyl-[acyl-carrier-protein] dehydratase (n-C18:0), EC 4.2.1.59
   (R)-3-Hydroxyoctadecanoyl-[acyl-carrier protein] -> Water + trans-octadec-2-enoyl-[acyl-carrier protein]  (cytosol)
   MetaNetX MNXR27736

16. enoyl-[acyl-carrier-protein] reductase (NADH) (n-C18:0), EC 1.3.1.9
   proton + Nicotinamide adenine dinucleotide - reduced + trans-octadec-2-enoyl-[acyl-carrier protein] -> Nicotinamide adenine dinucleotide + Octadecanoyl-ACP (n-C18:0ACP)  (cytosol)
   Genes: SEEE3991_RS44080
   MetaNetX MNXR27738

17. 3-oxoacyl-[acyl-carrier-protein] synthase (n-C10:0), EC 2.3.1.41
   proton + Malonyl-[acyl-carrier protein] + Octanoyl-ACP (n-C8:0ACP) -> 3-Oxodecanoyl-[acyl-carrier protein] + acyl carrier protein + Carbon dioxide  (cytosol)
   Genes: (SEEE3991_RS40235 and SEEE3991_RS40215) or SEEE3991_RS25780
   MetaNetX MNXR81380

18. 3-oxoacyl-[acyl-carrier-protein] reductase (n-C10:0), EC 1.1.1.100
   3-Oxodecanoyl-[acyl-carrier protein] + proton + Nicotinamide adenine dinucleotide phosphate - reduced <-> (R)-3-Hydroxydecanoyl-[acyl-carrier protein] + Nicotinamide adenine dinucleotide phosphate  (cytosol)
   Genes: SEEE3991_RS40225
   MetaNetX MNXR68183

19. 3-hydroxyacyl-[acyl-carrier-protein] dehydratase (n-C10:0), EC 4.2.1.59
   (R)-3-Hydroxydecanoyl-[acyl-carrier protein] -> Water + trans-Dec-2-enoyl-[acyl-carrier protein]  (cytosol)
   MetaNetX MNXR68167

20. enoyl-[acyl-carrier-protein] reductase (NADH) (n-C10:0), EC 1.3.1.9
   proton + Nicotinamide adenine dinucleotide - reduced + trans-Dec-2-enoyl-[acyl-carrier protein] -> Decanoyl-ACP (n-C10:0ACP) + Nicotinamide adenine dinucleotide  (cytosol)
   Genes: SEEE3991_RS44080
   MetaNetX MNXR68768

21. 3-oxoacyl-[acyl-carrier-protein] synthase (n-C12:0), EC 2.3.1.41
   Decanoyl-ACP (n-C10:0ACP) + proton + Malonyl-[acyl-carrier protein] -> 3-Oxododecanoyl-[acyl-carrier protein] + acyl carrier protein + Carbon dioxide  (cytosol)
   Genes: (SEEE3991_RS40215 and SEEE3991_RS40235) or SEEE3991_RS25780
   MetaNetX MNXR81381

22. 3-oxoacyl-[acyl-carrier-protein] reductase (n-C12:0), EC 1.1.1.100
   3-Oxododecanoyl-[acyl-carrier protein] + proton + Nicotinamide adenine dinucleotide phosphate - reduced <-> (R)-3-Hydroxydodecanoyl-[acyl-carrier protein] + Nicotinamide adenine dinucleotide phosphate  (cytosol)
   Genes: SEEE3991_RS40225
   MetaNetX MNXR68184

23. 3-hydroxyacyl-[acyl-carrier-protein] dehydratase (n-C12:0), EC 4.2.1.59
   (R)-3-Hydroxydodecanoyl-[acyl-carrier protein] -> Water + trans-Dodec-2-enoyl-[acyl-carrier protein]  (cytosol)
   MetaNetX MNXR68168

24. enoyl-[acyl-carrier-protein] reductase (NADH) (n-C12:0), EC 1.3.1.9
   proton + Nicotinamide adenine dinucleotide - reduced + trans-Dodec-2-enoyl-[acyl-carrier protein] -> Dodecanoyl-ACP (n-C12:0ACP) + Nicotinamide adenine dinucleotide  (cytosol)
   Genes: SEEE3991_RS44080
   MetaNetX MNXR68770

25. 10-methyl-dodecanoyl-ACPmalonyl-[acyl-carrier-protein] C-acyltransferase (decarboxylating), EC 2.3.1.41
   10-methyl-dodecanoyl-ACP + proton + Malonyl-[acyl-carrier protein] -> 12-methyl-3-oxo-tetra-decanoyl-ACP + acyl carrier protein + Carbon dioxide  (cytosol)
   Genes: SEEE3991_RS40215 and SEEE3991_RS40235
   MetaNetX MNXR47558

26. 12-methyl-3-oxo-tetra-decanoyl-ACPNADP+ oxidoreductase, EC 1.1.1.100
   12-methyl-3-oxo-tetra-decanoyl-ACP + proton + Nicotinamide adenine dinucleotide phosphate - reduced <-> 12-methyl-3-hydroxy-tetra-decanoyl-ACP + Nicotinamide adenine dinucleotide phosphate  (cytosol)
   Genes: SEEE3991_RS40225
   MetaNetX MNXR27650

27. 12-methyl-3-hydroxy-tetra-decanoyl-ACP hydro-lyase, EC 4.2.1.59
   12-methyl-3-hydroxy-tetra-decanoyl-ACP -> 12-methyl-trans-tetra-dec-2-enoyl-ACP + Water  (cytosol)
   MetaNetX MNXR27651

28. 12-methyl-trans-tetra-dec-2-enoyl-ACPNAD+ oxidoreductase (A-specific), EC 1.3.1.9
   12-methyl-trans-tetra-dec-2-enoyl-ACP + proton + Nicotinamide adenine dinucleotide - reduced -> 12-methyl-tetra-decanoyl-ACP + Nicotinamide adenine dinucleotide  (cytosol)
   Genes: SEEE3991_RS44080
   MetaNetX MNXR27711

29. 12-methyl-tetra-decanoyl-ACPmalonyl-[acyl-carrier-protein] C-acyltransferase (decarboxylating), EC 2.3.1.41
   12-methyl-tetra-decanoyl-ACP + proton + Malonyl-[acyl-carrier protein] -> 14-methyl-3-oxo-hexa-decanoyl-ACP + acyl carrier protein + Carbon dioxide  (cytosol)
   Genes: SEEE3991_RS40215 and SEEE3991_RS40235
   MetaNetX MNXR47559

30. 14-methyl-3-oxo-hexa-decanoyl-ACPNADP+ oxidoreductase, EC 1.1.1.100
   14-methyl-3-oxo-hexa-decanoyl-ACP + proton + Nicotinamide adenine dinucleotide phosphate - reduced <-> 14-methyl-3-hydroxy-hexa-decanoyl-ACP + Nicotinamide adenine dinucleotide phosphate  (cytosol)
   Genes: SEEE3991_RS40225
   MetaNetX MNXR27654

31. 14-methyl-3-hydroxy-hexa-decanoyl-ACP hydro-lyase, EC 4.2.1.59
   14-methyl-3-hydroxy-hexa-decanoyl-ACP -> 14-methyl-trans-hexa-dec-2-enoyl-ACP + Water  (cytosol)
   MetaNetX MNXR27655

32. 14-methyl-trans-hexa-dec-2-enoyl-ACPNAD+ oxidoreductase (A-specific), EC 1.3.1.9
   14-methyl-trans-hexa-dec-2-enoyl-ACP + proton + Nicotinamide adenine dinucleotide - reduced -> 14-methyl-hexa-decanoyl-ACP + Nicotinamide adenine dinucleotide  (cytosol)
   Genes: SEEE3991_RS44080
   MetaNetX MNXR27712

33. 11-methyl-dodecanoyl-ACPmalonyl-[acyl-carrier-protein] C-acyltransferase (decarboxylating), EC 2.3.1.41
   11-methyl-dodecanoyl-ACP + proton + Malonyl-[acyl-carrier protein] -> 13-methyl-3-oxo-tetra-decanoyl-ACP + acyl carrier protein + Carbon dioxide  (cytosol)
   Genes: SEEE3991_RS40215 and SEEE3991_RS40235
   MetaNetX MNXR47565

34. 13-methyl-3-oxo-tetra-decanoyl-ACPNADP+ oxidoreductase, EC 1.1.1.100
   13-methyl-3-oxo-tetra-decanoyl-ACP + proton + Nicotinamide adenine dinucleotide phosphate - reduced <-> 13-methyl-3-hydroxy-tetra-decanoyl-ACP + Nicotinamide adenine dinucleotide phosphate  (cytosol)
   Genes: SEEE3991_RS40225
   MetaNetX MNXR27675

35. 13-methyl-3-hydroxy-tetra-decanoyl-ACP hydro-lyase, EC 4.2.1.59
   13-methyl-3-hydroxy-tetra-decanoyl-ACP -> 13-methyl-trans-tetra-dec-2-enoyl-ACP + Water  (cytosol)
   MetaNetX MNXR27676

36. 13-methyl-trans-tetra-dec-2-enoyl-ACPNAD+ oxidoreductase (A-specific), EC 1.3.1.9
   13-methyl-trans-tetra-dec-2-enoyl-ACP + proton + Nicotinamide adenine dinucleotide - reduced -> 13-methyl-tetra-decanoyl-ACP + Nicotinamide adenine dinucleotide  (cytosol)
   Genes: SEEE3991_RS44080
   MetaNetX MNXR27717

37. 13-methyl-tetra-decanoyl-ACPmalonyl-[acyl-carrier-protein] C-acyltransferase (decarboxylating), EC 2.3.1.41
   13-methyl-tetra-decanoyl-ACP + proton + Malonyl-[acyl-carrier protein] -> 15-methyl-3-oxo-hexa-decanoyl-ACP + acyl carrier protein + Carbon dioxide  (cytosol)
   Genes: SEEE3991_RS40215 and SEEE3991_RS40235
   MetaNetX MNXR47566

38. 15-methyl-3-oxo-hexa-decanoyl-ACPNADP+ oxidoreductase, EC 1.1.1.100
   15-methyl-3-oxo-hexa-decanoyl-ACP + proton + Nicotinamide adenine dinucleotide phosphate - reduced <-> 15-methyl-3-hydroxy-hexa-decanoyl-ACP + Nicotinamide adenine dinucleotide phosphate  (cytosol)
   Genes: SEEE3991_RS40225
   MetaNetX MNXR27679

39. 15-methyl-3-hydroxy-hexa-decanoyl-ACP hydro-lyase, EC 4.2.1.59
   15-methyl-3-hydroxy-hexa-decanoyl-ACP -> 15-methyl-trans-hexa-dec-2-enoyl-ACP + Water  (cytosol)
   MetaNetX MNXR27680

40. 15-methyl-trans-hexa-dec-2-enoyl-ACPNAD+ oxidoreductase (A-specific), EC 1.3.1.9
   15-methyl-trans-hexa-dec-2-enoyl-ACP + proton + Nicotinamide adenine dinucleotide - reduced -> 15-methyl-hexa-decanoyl-ACP + Nicotinamide adenine dinucleotide  (cytosol)
   Genes: SEEE3991_RS44080
   MetaNetX MNXR27718

41. 12-methyl-tridecanoyl-ACPmalonyl-[acyl-carrier-protein] C-acyltransferase (decarboxylating), EC 2.3.1.41
   12-methyl-tridecanoyl-ACP + proton + Malonyl-[acyl-carrier protein] -> 14-methyl-3-oxo-pentadecanoyl-ACP + acyl carrier protein + Carbon dioxide  (cytosol)
   Genes: SEEE3991_RS40235 and SEEE3991_RS40215
   MetaNetX MNXR47573

42. 14-methyl-3-oxo-pentadecanoyl-ACPNADP+ oxidoreductase, EC 1.1.1.100
   14-methyl-3-oxo-pentadecanoyl-ACP + proton + Nicotinamide adenine dinucleotide phosphate - reduced <-> 14-methyl-3-hydroxy-pentadecanoyl-ACP + Nicotinamide adenine dinucleotide phosphate  (cytosol)
   Genes: SEEE3991_RS40225
   MetaNetX MNXR27704

43. 2-methylpropionyl-ACPmalonyl-[acyl-carrier-protein] C-acyltransferase (decarboxylating), EC 2.3.1.41
   2-methylpropionyl-ACP,isobutyryl-ACP + proton + Malonyl-[acyl-carrier protein] -> 4-methyl-3-oxo-pentanoyl-ACP + acyl carrier protein + Carbon dioxide  (cytosol)
   Genes: SEEE3991_RS40235 and SEEE3991_RS40215
   MetaNetX MNXR47568

44. 4-methyl-3-oxo-pentanoyl-ACPNADP+ oxidoreductase, EC 1.1.1.100
   4-methyl-3-oxo-pentanoyl-ACP + proton + Nicotinamide adenine dinucleotide phosphate - reduced <-> 4-methyl-3-hydroxy-pentanoyl-ACP + Nicotinamide adenine dinucleotide phosphate  (cytosol)
   Genes: SEEE3991_RS40225
   MetaNetX MNXR27684

45. 3-methylbutanoyl-ACPmalonyl-[acyl-carrier-protein] C-acyltransferase (decarboxylating), EC 2.3.1.41
   3-methylbutanoyl-ACP,isovaleryl-ACP + proton + Malonyl-[acyl-carrier protein] -> 5-methyl-3-oxo-hexanoyl-ACP + acyl carrier protein + Carbon dioxide  (cytosol)
   Genes: SEEE3991_RS40235 and SEEE3991_RS40215
   MetaNetX MNXR47561

46. 5-methyl-3-oxo-hexanoyl-ACPNADP+ oxidoreductase, EC 1.1.1.100
   5-methyl-3-oxo-hexanoyl-ACP + proton + Nicotinamide adenine dinucleotide phosphate - reduced <-> 5-methyl-3-hydroxy-hexanoyl-ACP + Nicotinamide adenine dinucleotide phosphate  (cytosol)
   Genes: SEEE3991_RS40225
   MetaNetX MNXR27659

47. 5-methyl-3-hydroxy-hexanoyl-ACP hydro-lyase, EC 4.2.1.59
   5-methyl-3-hydroxy-hexanoyl-ACP -> 5-methyl-trans-hex-2-enoyl-ACP + Water  (cytosol)
   MetaNetX MNXR27660

48. 5-methyl-trans-hex-2-enoyl-ACPNAD+ oxidoreductase (A-specific), EC 1.3.1.9
   5-methyl-trans-hex-2-enoyl-ACP + proton + Nicotinamide adenine dinucleotide - reduced -> 5-methyl-hexanoyl-ACP + Nicotinamide adenine dinucleotide  (cytosol)
   Genes: SEEE3991_RS44080
   MetaNetX MNXR27713

49. 5-methyl-hexanoyl-ACPmalonyl-[acyl-carrier-protein] C-acyltransferase (decarboxylating), EC 2.3.1.41
   5-methyl-hexanoyl-ACP + proton + Malonyl-[acyl-carrier protein] -> 7-methyl-3-oxo-octanoyl-ACP + acyl carrier protein + Carbon dioxide  (cytosol)
   Genes: SEEE3991_RS40235 and SEEE3991_RS40215
   MetaNetX MNXR47562

50. 7-methyl-3-oxo-octanoyl-ACPNADP+ oxidoreductase, EC 1.1.1.100
   7-methyl-3-oxo-octanoyl-ACP + proton + Nicotinamide adenine dinucleotide phosphate - reduced <-> 7-methyl-3-hydroxy-octanoyl-ACP + Nicotinamide adenine dinucleotide phosphate  (cytosol)
   Genes: SEEE3991_RS40225
   MetaNetX MNXR27663

51. 7-methyl-3-hydroxy-octanoyl-ACP hydro-lyase, EC 4.2.1.59
   7-methyl-3-hydroxy-octanoyl-ACP -> 7-methyl-trans-oct-2-enoyl-ACP + Water  (cytosol)
   MetaNetX MNXR27664

52. 7-methyl-trans-oct-2-enoyl-ACPNAD+ oxidoreductase (A-specific), EC 1.3.1.9
   7-methyl-trans-oct-2-enoyl-ACP + proton + Nicotinamide adenine dinucleotide - reduced -> 7-methyl-octanoyl-ACP + Nicotinamide adenine dinucleotide  (cytosol)
   Genes: SEEE3991_RS44080
   MetaNetX MNXR27714

53. 7-methyl-octanoyl-ACPmalonyl-[acyl-carrier-protein] C-acyltransferase (decarboxylating), EC 2.3.1.41
   7-methyl-octanoyl-ACP + proton + Malonyl-[acyl-carrier protein] -> 9-methyl-3-oxo-decanoyl-ACP + acyl carrier protein + Carbon dioxide  (cytosol)
   Genes: SEEE3991_RS40215 and SEEE3991_RS40235
   MetaNetX MNXR47563

54. 9-methyl-3-oxo-decanoyl-ACPNADP+ oxidoreductase, EC 1.1.1.100
   9-methyl-3-oxo-decanoyl-ACP + proton + Nicotinamide adenine dinucleotide phosphate - reduced <-> 9-methyl-3-hydroxy-decanoyl-ACP + Nicotinamide adenine dinucleotide phosphate  (cytosol)
   Genes: SEEE3991_RS40225
   MetaNetX MNXR27667

55. 9-methyl-3-hydroxy-decanoyl-ACP hydro-lyase, EC 4.2.1.59
   9-methyl-3-hydroxy-decanoyl-ACP -> 9-methyl-trans-dec-2-enoyl-ACP + Water  (cytosol)
   MetaNetX MNXR27668

56. 9-methyl-trans-dec-2-enoyl-ACPNAD+ oxidoreductase (A-specific), EC 1.3.1.9
   9-methyl-trans-dec-2-enoyl-ACP + proton + Nicotinamide adenine dinucleotide - reduced -> 9-methyl-decanoyl-ACP + Nicotinamide adenine dinucleotide  (cytosol)
   Genes: SEEE3991_RS44080
   MetaNetX MNXR27715

57. 9-methyl-decanoyl-ACPmalonyl-[acyl-carrier-protein] C-acyltransferase (decarboxylating), EC 2.3.1.41
   9-methyl-decanoyl-ACP + proton + Malonyl-[acyl-carrier protein] -> 11-methyl-3-oxo-dodecanoyl-ACP + acyl carrier protein + Carbon dioxide  (cytosol)
   Genes: SEEE3991_RS40215 and SEEE3991_RS40235
   MetaNetX MNXR47564

58. 11-methyl-3-oxo-dodecanoyl-ACPNADP+ oxidoreductase, EC 1.1.1.100
   11-methyl-3-oxo-dodecanoyl-ACP + proton + Nicotinamide adenine dinucleotide phosphate - reduced <-> 11-methyl-3-hydroxy-dodecanoyl-ACP + Nicotinamide adenine dinucleotide phosphate  (cytosol)
   Genes: SEEE3991_RS40225
   MetaNetX MNXR27671

59. 11-methyl-3-hydroxy-dodecanoyl-ACP hydro-lyase, EC 4.2.1.59
   11-methyl-3-hydroxy-dodecanoyl-ACP -> 11-methyl-trans-dodec-2-enoyl-ACP + Water  (cytosol)
   MetaNetX MNXR27672

60. 11-methyl-trans-dodec-2-enoyl-ACPNAD+ oxidoreductase (A-specific), EC 1.3.1.9
   11-methyl-trans-dodec-2-enoyl-ACP + proton + Nicotinamide adenine dinucleotide - reduced -> 11-methyl-dodecanoyl-ACP + Nicotinamide adenine dinucleotide  (cytosol)
   Genes: SEEE3991_RS44080
   MetaNetX MNXR27716

61. 4-methyl-3-oxo-hexanoyl-ACPmalonyl-[acyl-carrier-protein] C-acyltransferase (decarboxylating), EC 2.3.1.41
   2-methylbutanoyl-ACP,2-methylbutyryl-ACP + proton + Malonyl-[acyl-carrier protein] -> 4-methyl-3-oxo-hexanoyl-ACP + acyl carrier protein + Carbon dioxide  (cytosol)
   Genes: SEEE3991_RS40215 and SEEE3991_RS40235
   MetaNetX MNXR47554

62. 4-methyl-3-oxo-hexanoyl-ACPNADP+ oxidoreductase, EC 1.1.1.100
   4-methyl-3-oxo-hexanoyl-ACP + proton + Nicotinamide adenine dinucleotide phosphate - reduced <-> 4-methyl-3-hydroxy-hexanoyl-ACP + Nicotinamide adenine dinucleotide phosphate  (cytosol)
   Genes: SEEE3991_RS40225
   MetaNetX MNXR27634

63. 4-methyl-3-hydroxy-hexanoyl-ACP hydro-lyase, EC 4.2.1.59
   4-methyl-3-hydroxy-hexanoyl-ACP -> 4-methyl-trans-hex-2-enoyl-ACP + Water  (cytosol)
   MetaNetX MNXR27635

64. 4-methyl-trans-hex-2-enoyl-ACPNAD+ oxidoreductase (A-specific), EC 1.3.1.9
   4-methyl-trans-hex-2-enoyl-ACP + proton + Nicotinamide adenine dinucleotide - reduced -> 4-methyl-hexanoyl-ACP + Nicotinamide adenine dinucleotide  (cytosol)
   Genes: SEEE3991_RS44080
   MetaNetX MNXR27707

65. 4-methyl-hexanoyl-ACPmalonyl-[acyl-carrier-protein] C-acyltransferase (decarboxylating), EC 2.3.1.41
   4-methyl-hexanoyl-ACP + proton + Malonyl-[acyl-carrier protein] -> 6-methyl-3-oxo-octanoyl-ACP + acyl carrier protein + Carbon dioxide  (cytosol)
   Genes: SEEE3991_RS40235 and SEEE3991_RS40215
   MetaNetX MNXR47555

66. 6-methyl-3-oxo-octanoyl-ACPNADP+ oxidoreductase, EC 1.1.1.100
   6-methyl-3-oxo-octanoyl-ACP + proton + Nicotinamide adenine dinucleotide phosphate - reduced <-> 6-methyl-3-hydroxy-octanoyl-ACP + Nicotinamide adenine dinucleotide phosphate  (cytosol)
   Genes: SEEE3991_RS40225
   MetaNetX MNXR27638

67. 6-methyl-3-hydroxy-octanoyl-ACP hydro-lyase, EC 4.2.1.59
   6-methyl-3-hydroxy-octanoyl-ACP -> 6-methyl-trans-oct-2-enoyl-ACP + Water  (cytosol)
   MetaNetX MNXR27639

68. 6-methyl-trans-oct-2-enoyl-ACPNAD+ oxidoreductase (A-specific), EC 1.3.1.9
   6-methyl-trans-oct-2-enoyl-ACP + proton + Nicotinamide adenine dinucleotide - reduced -> 6-methyl-octanoyl-ACP + Nicotinamide adenine dinucleotide  (cytosol)
   Genes: SEEE3991_RS44080
   MetaNetX MNXR27708

69. 6-methyl-octanoyl-ACPmalonyl-[acyl-carrier-protein] C-acyltransferase (decarboxylating), EC 2.3.1.41
   6-methyl-octanoyl-ACP + proton + Malonyl-[acyl-carrier protein] -> 8-methyl-3-oxo-decanoyl-ACP + acyl carrier protein + Carbon dioxide  (cytosol)
   Genes: SEEE3991_RS40215 and SEEE3991_RS40235
   MetaNetX MNXR47556

70. 8-methyl-3-oxo-decanoyl-ACPNADP+ oxidoreductase, EC 1.1.1.100
   8-methyl-3-oxo-decanoyl-ACP + proton + Nicotinamide adenine dinucleotide phosphate - reduced <-> 8-methyl-3-hydroxy-decanoyl-ACP + Nicotinamide adenine dinucleotide phosphate  (cytosol)
   Genes: SEEE3991_RS40225
   MetaNetX MNXR27642

71. 8-methyl-3-hydroxy-decanoyl-ACP hydro-lyase, EC 4.2.1.59
   8-methyl-3-hydroxy-decanoyl-ACP -> 8-methyl-trans-dec-2-enoyl-ACP + Water  (cytosol)
   MetaNetX MNXR27643

72. 8-methyl-trans-dec-2-enoyl-ACPNAD+ oxidoreductase (A-specific), EC 1.3.1.9
   8-methyl-trans-dec-2-enoyl-ACP + proton + Nicotinamide adenine dinucleotide - reduced -> 8-methyl-decanoyl-ACP + Nicotinamide adenine dinucleotide  (cytosol)
   Genes: SEEE3991_RS44080
   MetaNetX MNXR27709

73. 8-methyl-decanoyl-ACPmalonyl-[acyl-carrier-protein] C-acyltransferase (decarboxylating), EC 2.3.1.41
   8-methyl-decanoyl-ACP + proton + Malonyl-[acyl-carrier protein] -> 10-methyl-3-oxo-dodecanoyl-ACP + acyl carrier protein + Carbon dioxide  (cytosol)
   Genes: SEEE3991_RS40235 and SEEE3991_RS40215
   MetaNetX MNXR47557

74. 10-methyl-3-oxo-dodecanoyl-ACPNADP+ oxidoreductase, EC 1.1.1.100
   10-methyl-3-oxo-dodecanoyl-ACP + proton + Nicotinamide adenine dinucleotide phosphate - reduced <-> 10-methyl-3-hydroxy-dodecanoyl-ACP + Nicotinamide adenine dinucleotide phosphate  (cytosol)
   Genes: SEEE3991_RS40225
   MetaNetX MNXR27646

75. 10-methyl-3-hydroxy-dodecanoyl-ACP hydro-lyase, EC 4.2.1.59
   10-methyl-3-hydroxy-dodecanoyl-ACP -> 10-methyl-trans-dodec-2-enoyl-ACP + Water  (cytosol)
   MetaNetX MNXR27647

76. 10-methyl-trans-dodec-2-enoyl-ACPNAD+ oxidoreductase (A-specific), EC 1.3.1.9
   10-methyl-trans-dodec-2-enoyl-ACP + proton + Nicotinamide adenine dinucleotide - reduced -> 10-methyl-dodecanoyl-ACP + Nicotinamide adenine dinucleotide  (cytosol)
   Genes: SEEE3991_RS44080
   MetaNetX MNXR27710

77. 4-methyl-pentanoyl-ACPmalonyl-[acyl-carrier-protein] C-acyltransferase (decarboxylating), EC 2.3.1.41
   4-methyl-pentanoyl-ACP + proton + Malonyl-[acyl-carrier protein] -> 6-methyl-3-oxo-heptanoyl-ACP + acyl carrier protein + Carbon dioxide  (cytosol)
   Genes: SEEE3991_RS40235 and SEEE3991_RS40215
   MetaNetX MNXR47569

78. 6-methyl-3-oxo-heptanoyl-ACPNADP+ oxidoreductase, EC 1.1.1.100
   6-methyl-3-oxo-heptanoyl-ACP + proton + Nicotinamide adenine dinucleotide phosphate - reduced <-> 6-methyl-3-hydroxy-heptanoyl-ACP + Nicotinamide adenine dinucleotide phosphate  (cytosol)
   Genes: SEEE3991_RS40225
   MetaNetX MNXR27688

79. 3-oxoacyl-[acyl-carrier-protein] synthase (n-C6:0), EC 2.3.1.41
   Butyryl-ACP (n-C4:0ACP) + proton + Malonyl-[acyl-carrier protein] -> 3-Oxohexanoyl-[acyl-carrier protein] + acyl carrier protein + Carbon dioxide  (cytosol)
   Genes: (SEEE3991_RS40235 and SEEE3991_RS40215) or SEEE3991_RS25780
   MetaNetX MNXR81385

80. 3-oxoacyl-[acyl-carrier-protein] reductase (n-C6:0), EC 1.1.1.100
   3-Oxohexanoyl-[acyl-carrier protein] + proton + Nicotinamide adenine dinucleotide phosphate - reduced <-> (R)-3-Hydroxyhexanoyl-[acyl-carrier protein] + Nicotinamide adenine dinucleotide phosphate  (cytosol)
   Genes: SEEE3991_RS40225
   MetaNetX MNXR68190

81. 3-hydroxyacyl-[acyl-carrier-protein] dehydratase (n-C6:0), EC 4.2.1.59
   (R)-3-Hydroxyhexanoyl-[acyl-carrier protein] -> Water + trans-Hex-2-enoyl-[acyl-carrier protein]  (cytosol)
   MetaNetX MNXR68177

82. enoyl-[acyl-carrier-protein] reductase (NADH) (n-C6:0), EC 1.3.1.9
   proton + Nicotinamide adenine dinucleotide - reduced + trans-Hex-2-enoyl-[acyl-carrier protein] -> Hexanoyl-ACP (n-C6:0ACP) + Nicotinamide adenine dinucleotide  (cytosol)
   Genes: SEEE3991_RS44080
   MetaNetX MNXR68780

83. 3-oxoacyl-[acyl-carrier-protein] synthase (n-C8:0), EC 2.3.1.41
   proton + Hexanoyl-ACP (n-C6:0ACP) + Malonyl-[acyl-carrier protein] -> 3-Oxooctanoyl-[acyl-carrier protein] + acyl carrier protein + Carbon dioxide  (cytosol)
   Genes: (SEEE3991_RS40235 and SEEE3991_RS40215) or SEEE3991_RS25780
   MetaNetX MNXR81386

84. 3-oxoacyl-[acyl-carrier-protein] reductase (n-C8:0), EC 1.1.1.100
   3-Oxooctanoyl-[acyl-carrier protein] + proton + Nicotinamide adenine dinucleotide phosphate - reduced <-> (R)-3-Hydroxyoctanoyl-[acyl-carrier protein] + Nicotinamide adenine dinucleotide phosphate  (cytosol)
   Genes: SEEE3991_RS40225
   MetaNetX MNXR68191

85. 3-hydroxyacyl-[acyl-carrier-protein] dehydratase (n-C8:0), EC 4.2.1.59
   (R)-3-Hydroxyoctanoyl-[acyl-carrier protein] -> Water + trans-Oct-2-enoyl-[acyl-carrier protein]  (cytosol)
   MetaNetX MNXR68178

86. enoyl-[acyl-carrier-protein] reductase (NADH) (n-C8:0), EC 1.3.1.9
   proton + Nicotinamide adenine dinucleotide - reduced + trans-Oct-2-enoyl-[acyl-carrier protein] -> Nicotinamide adenine dinucleotide + Octanoyl-ACP (n-C8:0ACP)  (cytosol)
   Genes: SEEE3991_RS44080
   MetaNetX MNXR68782

87. 6-methyl-heptanoyl-ACPmalonyl-[acyl-carrier-protein] C-acyltransferase (decarboxylating), EC 2.3.1.41
   6-methyl-heptanoyl-ACP + proton + Malonyl-[acyl-carrier protein] -> 8-methyl-3-oxo-nonanoyl-ACP + acyl carrier protein + Carbon dioxide  (cytosol)
   Genes: SEEE3991_RS40235 and SEEE3991_RS40215
   MetaNetX MNXR47570

88. 8-methyl-3-oxo-nonanoyl-ACPNADP+ oxidoreductase, EC 1.1.1.100
   8-methyl-3-oxo-nonanoyl-ACP + proton + Nicotinamide adenine dinucleotide phosphate - reduced <-> 8-methyl-3-hydroxy-nonanoyl-ACP + Nicotinamide adenine dinucleotide phosphate  (cytosol)
   Genes: SEEE3991_RS40225
   MetaNetX MNXR27692

89. 8-methyl-nonanoyl-ACPmalonyl-[acyl-carrier-protein] C-acyltransferase (decarboxylating), EC 2.3.1.41
   8-methyl-nonanoyl-ACP + proton + Malonyl-[acyl-carrier protein] -> 10-methyl-3-oxo-undecanoyl-ACP + acyl carrier protein + Carbon dioxide  (cytosol)
   Genes: SEEE3991_RS40235 and SEEE3991_RS40215
   MetaNetX MNXR47571

90. 10-methyl-3-oxo-undecanoyl-ACPNADP+ oxidoreductase, EC 1.1.1.100
   10-methyl-3-oxo-undecanoyl-ACP + proton + Nicotinamide adenine dinucleotide phosphate - reduced <-> 10-methyl-3-hydroxy-undecanoyl-ACP + Nicotinamide adenine dinucleotide phosphate  (cytosol)
   Genes: SEEE3991_RS40225
   MetaNetX MNXR27696

91. beta-ketoacyl-ACP synthase, EC 2.3.1.41
   Acetyl-ACP + proton + Malonyl-[acyl-carrier protein] -> acyl carrier protein + Acetoacetyl-ACP + Carbon dioxide  (cytosol)
   Genes: (SEEE3991_RS40215 and SEEE3991_RS40235) or SEEE3991_RS25780
   MetaNetX MNXR83172

92. 3-oxoacyl-[acyl-carrier-protein] reductase (n-C4:0), EC 1.1.1.100
   Acetoacetyl-ACP + proton + Nicotinamide adenine dinucleotide phosphate - reduced <-> (3R)-3-Hydroxyacyl-[acyl-carrier protein] + Nicotinamide adenine dinucleotide phosphate  (cytosol)
   Genes: SEEE3991_RS40225
   MetaNetX MNXR74285

93. 3-hydroxyacyl-[acyl-carrier-protein] dehydratase (n-C4:0), EC 4.2.1.59
   (3R)-3-Hydroxyacyl-[acyl-carrier protein] -> But-2-enoyl-[acyl-carrier protein] + Water  (cytosol)
   MetaNetX MNXR71008

94. enoyl-[acyl-carrier-protein] reductase (NADH) (n-C4:0), EC 1.3.1.9
   But-2-enoyl-[acyl-carrier protein] + proton + Nicotinamide adenine dinucleotide - reduced -> Butyryl-ACP (n-C4:0ACP) + Nicotinamide adenine dinucleotide  (cytosol)
   Genes: SEEE3991_RS44080

95. 12-methyl-trans-tridec-2-enoyl-ACPNAD+ oxidoreductase (A-specific), EC 1.3.1.9
   12-methyl-trans-tridec-2-enoyl-ACP + proton + Nicotinamide adenine dinucleotide - reduced -> 12-methyl-tridecanoyl-ACP + Nicotinamide adenine dinucleotide  (cytosol)
   Genes: SEEE3991_RS44080
   MetaNetX MNXR27723

96. 14-methyl-trans-pentadec-2-enoyl-ACPNAD+ oxidoreductase (A-specific), EC 1.3.1.9
   14-methyl-trans-pentadec-2-enoyl-ACP + proton + Nicotinamide adenine dinucleotide - reduced -> 14-methyl-pentadecanoyl-ACP + Nicotinamide adenine dinucleotide  (cytosol)
   Genes: SEEE3991_RS44080
   MetaNetX MNXR27724

97. 4-methyl-trans-pent-2-enoyl-ACPNAD+ oxidoreductase (A-specific), EC 1.3.1.9
   4-methyl-trans-pent-2-enoyl-ACP + proton + Nicotinamide adenine dinucleotide - reduced -> 4-methyl-pentanoyl-ACP + Nicotinamide adenine dinucleotide  (cytosol)
   Genes: SEEE3991_RS44080
   MetaNetX MNXR27719

98. 6-methyl-trans-hept-2-enoyl-ACPNAD+ oxidoreductase (A-specific), EC 1.3.1.9
   6-methyl-trans-hept-2-enoyl-ACP + proton + Nicotinamide adenine dinucleotide - reduced -> 6-methyl-heptanoyl-ACP + Nicotinamide adenine dinucleotide  (cytosol)
   Genes: SEEE3991_RS44080
   MetaNetX MNXR27720

99. 8-methyl-trans-non-2-enoyl-ACPNAD+ oxidoreductase (A-specific), EC 1.3.1.9
   8-methyl-trans-non-2-enoyl-ACP + proton + Nicotinamide adenine dinucleotide - reduced -> 8-methyl-nonanoyl-ACP + Nicotinamide adenine dinucleotide  (cytosol)
   Genes: SEEE3991_RS44080
   MetaNetX MNXR27721

100. 3-hydroxyacyl-CoA dehydratase (3-hydroxyisobutyryl-CoA), EC 4.2.1.17
   2-Methylprop-2-enoyl-CoA + Water -> (S)-3-Hydroxyisobutyryl-CoA  (cytosol)
   Genes: SEEE3991_RS25535 or SEEE3991_RS25730
   MetaNetX MNXR32870

101. 2-Methylprop-2-enoyl-CoA (2-Methylbut-2-enoyl-CoA), EC 4.2.1.17
   2-methylcrotonoyl-CoA(4-) + Water <-> (2S,3S)-3-hydroxy-2-methylbutanoyl-CoA(4-)  (cytosol)
   Genes: SEEE3991_RS25730 or SEEE3991_RS25535
   MetaNetX MNXR1873

102. 3-hydroxyacyl-CoA dehydrogenase (2-Methylacetoacetyl-CoA), EC 1.1.1.35
   (2S,3S)-3-hydroxy-2-methylbutanoyl-CoA(4-) + Nicotinamide adenine dinucleotide <-> 2-methylacetoacetyl-CoA(4-) + proton + Nicotinamide adenine dinucleotide - reduced  (cytosol)
   Genes: unknown gene and (SEEE3991_RS25535 or SEEE3991_RS25730)
   MetaNetX MNXR2909

103. Fatty-Acid- Coenzyme A Ligase (Tetradecanoate), EC 6.2.1.3
   ATP + Coenzyme A + tetradecanoate (n-C14:0) -> AMP + Diphosphate + Tetradecanoyl-CoA (n-C14:0CoA)  (cytosol)
   Genes: SEEE3991_RS34380

104. C160 Fatty Acid Activation, EC 6.2.1.3
   ATP + Coenzyme A + Hexadecanoate (n-C16:0) -> AMP + Palmitoyl-CoA (n-C16:0CoA) + Diphosphate  (cytosol)
   Genes: SEEE3991_RS34380

105. Fatty-Acid- Coenzyme A Ligase (Hexadecenoate)
   ATP + Coenzyme A + Hexadecenoate (n-C16:1) <-> AMP + Hexadecenoyl-CoA (n-C16:1CoA) + Diphosphate  (cytosol)
   Genes: SEEE3991_RS34380
   MetaNetX MNXR99156

106. C180 Fatty Acid Activation, EC 6.2.1.3
   ATP + Coenzyme A + octadecanoate (n-C18:0) -> AMP + Diphosphate + Stearoyl-CoA (n-C18:0CoA)  (cytosol)
   Genes: SEEE3991_RS34380

107. C181 Fatty Acid Activation, EC 6.2.1.3
   ATP + Coenzyme A + octadecenoate (n-C18:1) -> AMP + Octadecenoyl-CoA (n-C18:1CoA) + Diphosphate  (cytosol)
   Genes: SEEE3991_RS34380

108. fatty-acid--CoA ligase (ANTEISO15), EC 6.2.1.3
   ATP + Coenzyme A + Fatty acid (Anteiso-C15:0) <-> fa4coa,Anteiso-C15:0 CoA Anteisopentadecanoyl-CoA + AMP + Diphosphate  (cytosol)
   Genes: SEEE3991_RS34380
   MetaNetX MNXR27602

109. fatty-acid--CoA ligase (ANTEISO17), EC 6.2.1.3
   ATP + Coenzyme A + Fatty acid (Anteiso-C17:0) <-> fa12coa,Anteiso-C17:0 CoA Anteisoheptadecanoyl-CoA + AMP + Diphosphate  (cytosol)
   Genes: SEEE3991_RS34380
   MetaNetX MNXR27605

110. fatty-acid--CoA ligase (ISO14), EC 6.2.1.3
   ATP + Coenzyme A + Fatty acid (Iso-C14:0) <-> AMP + fa1coa,Iso-C14:0 CoA Isotetradecanoyl-CoA + Diphosphate  (cytosol)
   Genes: SEEE3991_RS34380
   MetaNetX MNXR27601

111. fatty-acid--CoA ligase (ISO15), EC 6.2.1.3
   ATP + Coenzyme A + Fatty acid (Iso-C15:0) <-> AMP + fa3coa,Iso-C15:0 CoA Isopentadecanoyl-CoA + Diphosphate  (cytosol)
   Genes: SEEE3991_RS34380
   MetaNetX MNXR27603

112. fatty-acid--CoA ligase (ISO16), EC 6.2.1.3
   ATP + Coenzyme A + Fatty acid (iso-C16:0) <-> AMP + fa6coa,Iso-C16:0 CoA Isohexadecanoyl-CoA + Diphosphate  (cytosol)
   Genes: SEEE3991_RS34380
   MetaNetX MNXR27604

113. fatty-acid--CoA ligase (ISO17), EC 6.2.1.3
   ATP + Coenzyme A + Fatty acid (Iso-C17:0) <-> AMP + fa11coa, Iso-C17:0 CoA Isoheptadecanoyl-CoA + Diphosphate  (cytosol)
   Genes: SEEE3991_RS34380
   MetaNetX MNXR27606

114. 3-hydroxyacyl-CoA dehydrogenase (acetoacetyl-CoA), EC 1.1.1.35
   Acetoacetyl-CoA + proton + Nicotinamide adenine dinucleotide - reduced <-> (S)-3-hydroxybutanoyl-CoA(4-) + Nicotinamide adenine dinucleotide  (cytosol)
   Genes: (SEEE3991_RS25730 or SEEE3991_RS25535) and unknown gene
   MetaNetX MNXR2899

115. 3-hydroxyacyl-CoA dehydratase (3-hydroxybutanoyl-CoA), EC 4.2.1.17
   (S)-3-hydroxybutanoyl-CoA(4-) <-> crotonoyl-CoA(4-) + Water  (cytosol)
   Genes: SEEE3991_RS25730 or SEEE3991_RS25535
   MetaNetX MNXR1863

116. 3-hydroxyacyl-CoA dehydrogenase (3-oxohexanoyl-CoA), EC 1.1.1.35
   3-Oxohexanoyl-CoA + proton + Nicotinamide adenine dinucleotide - reduced <-> (S)-3-Hydroxyhexanoyl-CoA + Nicotinamide adenine dinucleotide  (cytosol)
   Genes: unknown gene and (SEEE3991_RS25535 or SEEE3991_RS25730)
   MetaNetX MNXR2901

117. 3-hydroxyacyl-CoA dehydrogenase (3-oxooctanoyl-CoA), EC 1.1.1.35
   3-Oxooctanoyl-CoA + proton + Nicotinamide adenine dinucleotide - reduced <-> (S)-3-Hydroxyoctanoyl-CoA + Nicotinamide adenine dinucleotide  (cytosol)
   Genes: unknown gene and (SEEE3991_RS25535 or SEEE3991_RS25730)
   MetaNetX MNXR2902

118. 3-hydroxyacyl-CoA dehydratase (3-hydroxyoctanoyl-CoA), EC 4.2.1.17
   (S)-3-Hydroxyoctanoyl-CoA <-> Water + trans-Oct-2-enoyl-CoA  (cytosol)
   Genes: SEEE3991_RS25730 or SEEE3991_RS25535
   MetaNetX MNXR1867

119. 3-hydroxyacyl-CoA dehydrogenase (3-oxodecanoyl-CoA), EC 1.1.1.35
   3-Oxodecanoyl-CoA + proton + Nicotinamide adenine dinucleotide - reduced <-> (S)-3-Hydroxydecanoyl-CoA + Nicotinamide adenine dinucleotide  (cytosol)
   Genes: (SEEE3991_RS25730 or SEEE3991_RS25535) and unknown gene
   MetaNetX MNXR2903

120. 3-hydroxyacyl-CoA dehydratase (3-hydroxydecanoyl-CoA), EC 4.2.1.17
   (S)-3-Hydroxydecanoyl-CoA <-> trans-Dec-2-enoyl-CoA + Water  (cytosol)
   Genes: SEEE3991_RS25535 or SEEE3991_RS25730
   MetaNetX MNXR1868

121. 3-hydroxyacyl-CoA dehydrogenase (3-oxododecanoyl-CoA), EC 1.1.1.35
   3-Oxododecanoyl-CoA + proton + Nicotinamide adenine dinucleotide - reduced <-> (S)-3-Hydroxydodecanoyl-CoA + Nicotinamide adenine dinucleotide  (cytosol)
   Genes: unknown gene and (SEEE3991_RS25730 or SEEE3991_RS25535)
   MetaNetX MNXR2904

122. 3-hydroxyacyl-CoA dehydratase (3-hydroxydodecanoyl-CoA), EC 4.2.1.17
   (S)-3-Hydroxydodecanoyl-CoA <-> trans-Dodec-2-enoyl-CoA + Water  (cytosol)
   Genes: SEEE3991_RS25535 or SEEE3991_RS25730
   MetaNetX MNXR1869

123. 3-hydroxyacyl-CoA dehydrogenase (3-oxotetradecanoyl-CoA), EC 1.1.1.35
   3-Oxotetradecanoyl-CoA + proton + Nicotinamide adenine dinucleotide - reduced <-> (S)-3-Hydroxytetradecanoyl-CoA + Nicotinamide adenine dinucleotide  (cytosol)
   Genes: (SEEE3991_RS25535 or SEEE3991_RS25730) and unknown gene
   MetaNetX MNXR2905

124. 3-hydroxyacyl-CoA dehydratase (3-hydroxytetradecanoyl-CoA), EC 4.2.1.17
   (S)-3-Hydroxytetradecanoyl-CoA <-> Water + trans-Tetradec-2-enoyl-CoA  (cytosol)
   Genes: SEEE3991_RS25535 or SEEE3991_RS25730
   MetaNetX MNXR1870

125. 3-hydroxyacyl-CoA dehydrogenase (3-oxohexadecanoyl-CoA), EC 1.1.1.35
   3-oxopalmitoyl-CoA(4-) + proton + Nicotinamide adenine dinucleotide - reduced <-> (S)-3-Hydroxyhexadecanoyl-CoA + Nicotinamide adenine dinucleotide  (cytosol)
   Genes: unknown gene and (SEEE3991_RS25730 or SEEE3991_RS25535)
   MetaNetX MNXR2906

126. 3-hydroxyacyl-CoA dehydratase (3-hydroxyhexadecanoyl-CoA), EC 4.2.1.17
   (S)-3-Hydroxyhexadecanoyl-CoA <-> Water + trans-Hexadec-2-enoyl-CoA  (cytosol)
   Genes: SEEE3991_RS25535 or SEEE3991_RS25730
   MetaNetX MNXR1871

127. 3-hydroxyadipyl-CoA dehydrogenase (NADH), EC 1.1.1.35
   (3S)-3-Hydroxyadipyl-CoA + Nicotinamide adenine dinucleotide -> proton + Nicotinamide adenine dinucleotide - reduced + 3-Oxoadipyl-CoA  (cytosol)
   Genes: (SEEE3991_RS25730 or SEEE3991_RS25535) and unknown gene
   MetaNetX MNXR60328